A KEGG organism pathway
Organism: Acetobacter pasteurianus IFO 3283-12 (Prokaryotes > Bacteria > Alphaproteobacteria > Acetobacter)
Derived from the reference map by orthology, which does not show that the pathway is active here.
Only part of this genome's gene assignments is listed here.

Reaction sequence 1 (genes listed for only part of it)
(1) Chorismate <=> 4-Hydroxybenzoate. Reaction R01302.
(2) 4-Hydroxybenzoate + all-trans-Polyprenyl diphosphate => 4-Hydroxy-3-polyprenylbenzoate. all-trans-Polyprenyl diphosphate + 4-Hydroxybenzoate <=> 4-Hydroxy-3-polyprenylbenzoate + Diphosphate (R05000, EC 2.5.1.39). Catalysed by 4-hydroxybenzoate polyprenyltransferase: APA12_17250.
(3) 4-Hydroxy-3-polyprenylbenzoate => 2-Polyprenylphenol. Reaction R04985.
(4) 2-Polyprenylphenol => 2-Polyprenyl-6-hydroxyphenol. Reaction R08768.
(5) 2-Polyprenyl-6-hydroxyphenol => 2-Polyprenyl-6-methoxyphenol. 2-Polyprenyl-6-hydroxyphenol + S-Adenosyl-L-methionine <=> 2-Polyprenyl-6-methoxyphenol + S-Adenosyl-L-homocysteine (R08769, EC 2.1.1.222). Catalysed by 2-polyprenyl-6-hydroxyphenyl methylase / 3-demethylubiquinone-9 3-methyltransferase: APA12_11260.
(6) 2-Polyprenyl-6-methoxyphenol => 2-Methoxy-6-all-trans-polyprenyl-1,4-benzoquinol. 2-Polyprenyl-6-methoxyphenol + Oxygen <=> 2-Methoxy-6-all-trans-polyprenyl-1,4-benzoquinol + H2O (R12658, EC 1.14.13.-). Catalysed by 2-octaprenyl-6-methoxyphenol hydroxylase: ubiHF (APA12_17730).
(7) 2-Methoxy-6-all-trans-polyprenyl-1,4-benzoquinol => 5-Methoxy-2-methyl-3-(all-trans-polyprenyl)benzene-1,4-diol. S-Adenosyl-L-methionine + 2-Methoxy-6-all-trans-polyprenyl-1,4-benzoquinol <=> S-Adenosyl-L-homocysteine + 5-Methoxy-2-methyl-3-(all-trans-polyprenyl)benzene-1,4-diol (R09737, EC 2.1.1.201). Catalysed by demethylmenaquinone methyltransferase / 2-methoxy-6-polyprenyl-1,4-benzoquinol methylase: APA12_12350.
(8) 5-Methoxy-2-methyl-3-(all-trans-polyprenyl)benzene-1,4-diol => 3-Demethylubiquinol. Reaction R12067.
(9) 3-Demethylubiquinol => Ubiquinol. S-Adenosyl-L-methionine + 3-Demethylubiquinol <=> S-Adenosyl-L-homocysteine + Ubiquinol (R12657, EC 2.1.1.64). Catalysed by 2-polyprenyl-6-hydroxyphenyl methylase / 3-demethylubiquinone-9 3-methyltransferase: APA12_11260.

Further reactions
Demethylmenaquinol => Menaquinol. Demethylmenaquinol + S-Adenosyl-L-methionine <=> Menaquinol + S-Adenosyl-L-homocysteine (R09736, EC 2.1.1.163). Catalysed by demethylmenaquinone methyltransferase / 2-methoxy-6-polyprenyl-1,4-benzoquinol methylase: APA12_12350.
Phylloquinone => Phylloquinol. Phylloquinone + NADH + H+ <=> Phylloquinol + NAD+ (R03816, EC 1.6.5.2). Catalysed by NAD(P)H dehydrogenase (quinone): APA12_18620.
Menaquinone => Menaquinol. Menaquinone + H+ + NADH <=> Menaquinol + NAD+ (R02964, EC 1.6.5.2). Catalysed by NAD(P)H dehydrogenase (quinone): APA12_18620.
2-Polyprenyl-6-methoxyphenol + Oxygen <=> 2-Polyprenyl-6-methoxy-1,4-benzoquinone + H2O (R08773, EC 1.14.13.-). Catalysed by 2-octaprenyl-6-methoxyphenol hydroxylase: ubiHF.
2-Polyprenyl-6-methoxy-1,4-benzoquinone + S-Adenosyl-L-methionine <=> 2-Polyprenyl-3-methyl-6-methoxy-1,4-benzoquinone + S-Adenosyl-L-homocysteine (R08774). Catalysed by demethylmenaquinone methyltransferase / 2-methoxy-6-polyprenyl-1,4-benzoquinol methylase: APA12_12350.

The pathway described above: Ubiquinone and other terpenoid-quinone biosynthesis - Acetobacter pasteurianus IFO 3283-12
KEGG pathway apg00130
Class: Metabolism > Metabolism of cofactors and vitamins
